One subsystem of AGORA2 Escherichia albertii TW11588, a genome-scale metabolic model of Escherichia albertii TW11588, version 2.01: 10 reactions and 18 genes.

- L-alanine ⇌ D-alanine in the cytosol. Alanine Racemase (EC 5.1.1.1), encoded by 754333.3.710.peg or 754333.3.921.peg.
- 2 D-alanine + ATP → ADP + D-Alanyl-D-alanine + proton + hydrogenphosphate in the cytosol. D-alanine--D-alanine ligase (EC 6.3.2.4), no gene assigned.
- D-alanine + Flavin adenine dinucleotide oxidized + Water → Flavin adenine dinucleotide reduced + Ammonium + Pyruvate in the cytosol. D-Amino acid dehydrogenase (EC 1.4.99.1), encoded by ESO_RS0104295 or ESO_RS0100625.
- N(omega)-(L-Arginino)succinate ⇌ L-arginine + Fumarate in the cytosol. Argininosuccinate Lyase (EC 4.3.2.1), encoded by 754333.3.1499_25.peg or 754333.3.1500_25.peg or 754333.3.2345_26.peg or 754333.3.2346_26.peg.
- L-aspartate + ATP + L-citrulline → AMP + N(omega)-(L-Arginino)succinate + proton + Diphosphate in the cytosol. Argininosuccinate Synthase (EC 6.3.4.5), encoded by 754333.3.2243_23.peg.
- L-aspartate + ATP + L-glutamine + Water → AMP + L-asparagine + L-glutamate + proton + Diphosphate in the cytosol. Asparagine Synthase (Glutamine-Hydrolysing) (EC 6.3.5.4), encoded by 754333.3.2573_11.peg.
- L-asparagine + Water → L-aspartate + Ammonium in the cytosol. L-Asparagine Amidohydrolase / Cyanoamino Acid Metabolism / Nitrogen Metabolism Ec:3.5.1.1 Ec:3.5.1.38, encoded by 754333.3.1853_16.peg or 754333.3.3651_15.peg.
- L-aspartate + ATP + Ammonium → AMP + L-asparagine + proton + Diphosphate in the cytosol. asparagine synthetase (EC 6.3.1.1), encoded by 754333.3.3154.peg.
- L-aspartate → Fumarate + Ammonium in the cytosol. L-aspartase (EC 4.3.1.1), encoded by ESO_RS0103670.
- 2-Oxoglutarate + L-aspartate ⇌ L-glutamate + Oxaloacetate in the cytosol. Aspartate Transaminase (EC 2.6.1.1), encoded by 754333.3.1671.peg or 754333.3.195.peg or 754333.3.2680.peg or 754333.3.3252.peg.

Subsystem: Alanine and aspartate metabolism